Pathway: beta-Lactam resistance - Erwinia sp. Ejp617
KEGG pathway erj01501
Organism: Erwinia sp. Ejp617 (Prokaryotes > Bacteria > Enterobacteria > Erwinia)
The steps and any description are KEGG's general ones. This genome's genes are matched to them by orthology.
Class: Human Diseases > Drug resistance: antimicrobial

## Interactions and regulation (reference wiring, genes placed by orthology)
Key: -> activation, -| inhibition, => induced expression, =| repressed expression, --- binding, -+- dissociation, ..> indirect effect, -/- lost interaction, ... state change.
ompF -> beta-Lactam antibiotics
ompC -> beta-Lactam antibiotics

## Genes
ompF (EJP617_24650): Outer membrane protein F [K09476]
ompC (EJP617_34030): Outer membrane protein [K09475]
